Microbial metabolism in diverse environments - Aeromonas sp. 2692-1 (part 1 of 2)
KEGG pathway aej01120
Organism: Aeromonas sp. 2692-1 (Prokaryotes > Bacteria > other Gammaproteobacteria > Aeromonas)
The steps and any description are KEGG's general ones. This genome's genes are matched to them by orthology.
Class: Pathway map

## Pentose phosphate pathway, non-oxidative phase, fructose-6P => ribose-5P (module M00007, complete in this genome)
(1) D-Fructose 6-phosphate + D-Glyceraldehyde 3-phosphate <=> D-Erythrose 4-phosphate + D-Xylulose 5-phosphate (R01067, EC 2.2.1.1). Catalysed by transketolase: tkt (E5E97_21240).
(2) D-Erythrose 4-phosphate + D-Fructose 6-phosphate <=> Sedoheptulose 7-phosphate + D-Glyceraldehyde 3-phosphate. Sedoheptulose 7-phosphate + D-Glyceraldehyde 3-phosphate <=> D-Erythrose 4-phosphate + D-Fructose 6-phosphate (R08575, EC 2.2.1.2). Catalysed by transaldolase: tal (E5E97_21335).
(3) Sedoheptulose 7-phosphate + D-Glyceraldehyde 3-phosphate <=> D-Ribose 5-phosphate + D-Xylulose 5-phosphate (R01641, EC 2.2.1.1). Catalysed by transketolase: tkt.
(4) D-Xylulose 5-phosphate <=> D-Ribulose 5-phosphate. D-Ribulose 5-phosphate <=> D-Xylulose 5-phosphate (R01529, EC 5.1.3.1). Catalysed by ribulose-phosphate 3-epimerase: E5E97_21865.
(5) D-Ribulose 5-phosphate <=> D-Ribose 5-phosphate. D-Ribose 5-phosphate <=> D-Ribulose 5-phosphate (R01056, EC 5.3.1.6). Catalysed by ribose 5-phosphate isomerase A: rpiA (E5E97_18985).

## Methylcitrate cycle (module M00982, complete in this genome)
(1) Oxaloacetate + Propanoyl-CoA <=> 2-Methylcitrate. 2-Methylcitrate + CoA <=> Propanoyl-CoA + Oxaloacetate + H2O (R00931, EC 2.3.3.5). Catalysed by 2-methylcitrate synthase: prpC (E5E97_16310).
(2) 2-Methylcitrate <=> 2-Methyl-trans-aconitate. Reaction R11263. No gene is listed for this step.
(3) 2-Methyl-trans-aconitate <=> (Z)-But-2-ene-1,2,3-tricarboxylate. Reaction R11264. No gene is listed for this step.
Alternative to steps 2-3: 2-Methylcitrate <=> (Z)-But-2-ene-1,2,3-tricarboxylate. 2-Methylcitrate <=> (Z)-But-2-ene-1,2,3-tricarboxylate + H2O (R04424, EC 4.2.1.79). Catalysed by 2-methylcitrate dehydratase: E5E97_16305.
(4) (Z)-But-2-ene-1,2,3-tricarboxylate <=> (2S,3R)-3-Hydroxybutane-1,2,3-tricarboxylate. (2S,3R)-3-Hydroxybutane-1,2,3-tricarboxylate <=> (Z)-But-2-ene-1,2,3-tricarboxylate + H2O (R04425, EC 4.2.1.99). Catalysed by aconitate hydratase 2 / 2-methylisocitrate dehydratase: acnB (E5E97_02020).
(5) (2S,3R)-3-Hydroxybutane-1,2,3-tricarboxylate <=> Succinate. (2S,3R)-3-Hydroxybutane-1,2,3-tricarboxylate <=> Pyruvate + Succinate (R00409, EC 4.1.3.30). Catalysed by isocitrate/methylisocitrate lyase: aceA (E5E97_19455); methylisocitrate lyase: prpB (E5E97_16315).
(6) Succinate <=> Fumarate. Quinone + Succinate <=> Hydroquinone + Fumarate (R02164, EC 1.3.5.1). Catalysed by succinate dehydrogenase flavoprotein subunit: sdhA (E5E97_14860); succinate dehydrogenase iron-sulfur subunit: E5E97_14865; succinate dehydrogenase cytochrome b subunit: sdhC (E5E97_14850); succinate dehydrogenase membrane anchor subunit: sdhD (E5E97_14855); succinate dehydrogenase flavoprotein subunit: frdA (E5E97_21985); succinate dehydrogenase iron-sulfur subunit: E5E97_21990; succinate dehydrogenase subunit C: E5E97_21995; succinate dehydrogenase subunit D: frdD (E5E97_22000).
(7) Fumarate <=> (S)-Malate. (S)-Malate <=> Fumarate + H2O (R01082, EC 4.2.1.2). Catalysed by fumarate hydratase, class I: E5E97_15265; fumarate hydratase, class II: fumC (E5E97_22415).
(8) (S)-Malate <=> Oxaloacetate. (S)-Malate + NAD+ <=> Oxaloacetate + NADH + H+ (R00342, EC 1.1.1.37). Catalysed by malate dehydrogenase: mdh (E5E97_07585).

## Assimilatory sulfate reduction, sulfate => H2S (module M00176, complete in this genome)
(1) Sulfate <=> Adenylyl sulfate. ATP + Sulfate <=> Diphosphate + Adenylyl sulfate (R00529, EC 2.7.7.4). Catalysed by sulfate adenylyltransferase subunit 1: cysN (E5E97_00250); sulfate adenylyltransferase subunit 2: cysD (E5E97_00255).
(2) Adenylyl sulfate <=> 3'-Phosphoadenylyl sulfate. ATP + Adenylyl sulfate <=> ADP + 3'-Phosphoadenylyl sulfate (R00509, EC 2.7.1.25). Catalysed by adenylylsulfate kinase: cysC (E5E97_00240).
(3) 3'-Phosphoadenylyl sulfate <=> Sulfite. Thioredoxin + 3'-Phosphoadenylyl sulfate <=> Thioredoxin disulfide + Sulfite + Adenosine 3',5'-bisphosphate (R02021, EC 1.8.4.8). Catalysed by phosphoadenosine phosphosulfate reductase: E5E97_22800.
(4) Sulfite <=> Hydrogen sulfide. Hydrogen sulfide + 3 NADP+ + 3 H2O <=> Sulfite + 3 NADPH + 3 H+ (R00858, EC 1.8.1.2). Catalysed by sulfite reductase (NADPH) flavoprotein alpha-component: E5E97_22790; sulfite reductase (NADPH) hemoprotein beta-component: cysI (E5E97_22795).

## Dissimilatory nitrate reduction, nitrate => ammonia (module M00530, complete in this genome)
(1) Nitrate => Nitrite. Nitrite + Acceptor + H2O <=> Nitrate + Reduced acceptor (R00798, EC 1.7.99.-). Catalysed by assimilatory nitrate reductase catalytic subunit: E5E97_23025; nitrate reductase (cytochrome): napA (E5E97_13025); nitrate reductase (cytochrome), electron transfer subunit: E5E97_13040. Alternatively: 2 Ferrocytochrome + Nitrate <=> 2 Ferricytochrome + Nitrite + H2O (R03071, EC 1.9.6.1). Catalysed by nitrate reductase (cytochrome): napA.
(2) Nitrite <=> Ammonia. Ammonia + 3 NAD+ + 2 H2O <=> Nitrite + 3 NADH + 3 H+ (R00787, EC 1.7.1.15). Catalysed by nitrite reductase (NADH) large subunit: E5E97_03360, nirB (E5E97_22995); nitrite reductase (NADH) small subunit: nirD (E5E97_03365), nirD (E5E97_22990). Alternatively: Ammonia + 2 H2O + 6 Ferricytochrome c <=> Nitrite + 6 Ferrocytochrome c + 6 H+ (R05712, EC 1.7.2.2). Catalysed by nitrite reductase (cytochrome c-552): nrfA (E5E97_15105).

## Phosphate acetyltransferase-acetate kinase pathway, acetyl-CoA => acetate (module M00579, complete in this genome)
(1) Acetyl-CoA <=> Acetyl phosphate. Acetyl-CoA + Orthophosphate <=> CoA + Acetyl phosphate (R00230, EC 2.3.1.8). Catalysed by phosphate acetyltransferase: E5E97_09020; putative phosphotransacetylase: E5E97_11290.
(2) Acetyl phosphate <=> Acetate. ATP + Acetate <=> ADP + Acetyl phosphate (R00315, EC 2.7.2.1). Catalysed by acetate kinase: E5E97_00355, E5E97_09025.

## Reductive pentose phosphate cycle (Calvin cycle) (module M00165, partly present)
(1) CO2 + D-Ribulose 1,5-bisphosphate <=> 3-Phospho-D-glycerate. Reaction R00024. No gene is listed for this step.
(2) 3-Phospho-D-glycerate <=> 3-Phospho-D-glyceroyl phosphate. ATP + 3-Phospho-D-glycerate <=> ADP + 3-Phospho-D-glyceroyl phosphate (R01512, EC 2.7.2.3). Catalysed by phosphoglycerate kinase: pgk (E5E97_08475).
(3) 3-Phospho-D-glyceroyl phosphate <=> D-Glyceraldehyde 3-phosphate. D-Glyceraldehyde 3-phosphate + Orthophosphate + NAD+ <=> 3-Phospho-D-glyceroyl phosphate + NADH + H+ (R01061, EC 1.2.1.12). Catalysed by glyceraldehyde 3-phosphate dehydrogenase (phosphorylating): gap (E5E97_00520), E5E97_22750.
(4) D-Glyceraldehyde 3-phosphate <=> Glycerone phosphate (R01015, EC 5.3.1.1). Catalysed by triosephosphate isomerase (TIM): E5E97_15535, E5E97_22490.
(5) D-Glyceraldehyde 3-phosphate + Glycerone phosphate <=> D-Fructose 1,6-bisphosphate. D-Fructose 1,6-bisphosphate <=> Glycerone phosphate + D-Glyceraldehyde 3-phosphate (R01068, EC 4.1.2.13). Catalysed by fructose-bisphosphate aldolase, class II: fbaA (E5E97_08480).
(6) D-Fructose 1,6-bisphosphate <=> D-Fructose 6-phosphate. D-Fructose 1,6-bisphosphate + H2O <=> D-Fructose 6-phosphate + Orthophosphate (R00762, EC 3.1.3.11). Catalysed by fructose-1,6-bisphosphatase II: glpX (E5E97_06590); fructose-1,6-bisphosphatase I: E5E97_17425.
(7) D-Fructose 6-phosphate + D-Glyceraldehyde 3-phosphate <=> D-Erythrose 4-phosphate + D-Xylulose 5-phosphate. Reaction R01067 (tkt), as in step 1 of module M00007.
(8) D-Erythrose 4-phosphate + Glycerone phosphate <=> Sedoheptulose 1,7-bisphosphate. Sedoheptulose 1,7-bisphosphate <=> Glycerone phosphate + D-Erythrose 4-phosphate (R01829, EC 4.1.2.13). Catalysed by fructose-bisphosphate aldolase, class II: fbaA.
(9) From the product of step 7: D-Erythrose 4-phosphate + D-Fructose 6-phosphate <=> Sedoheptulose 7-phosphate + D-Glyceraldehyde 3-phosphate. Reaction R08575 (tal), as in step 2 of module M00007.
(10) From the product of step 8: Sedoheptulose 1,7-bisphosphate <=> Sedoheptulose 7-phosphate. Reaction R01845. No gene is listed for this step.
(11) Sedoheptulose 7-phosphate + D-Glyceraldehyde 3-phosphate <=> D-Ribose 5-phosphate + D-Xylulose 5-phosphate. Reaction R01641 (tkt), as in step 3 of module M00007.
(12) D-Ribose 5-phosphate <=> D-Ribulose 5-phosphate. Reaction R01056 (rpiA), as in step 5 of module M00007.
(13) From the product of step 11: D-Xylulose 5-phosphate <=> D-Ribulose 5-phosphate. Reaction R01529 (E5E97_21865), as in step 4 of module M00007.
(14) D-Ribulose 5-phosphate <=> D-Ribulose 1,5-bisphosphate. ATP + D-Ribulose 5-phosphate <=> ADP + D-Ribulose 1,5-bisphosphate (R01523, EC 2.7.1.19). Catalysed by phosphoribulokinase: E5E97_09500.

## Reductive citrate cycle (Arnon-Buchanan cycle) (module M00173, partly present)
(1) Acetyl-CoA <=> Pyruvate. 2 Reduced ferredoxin + Acetyl-CoA + CO2 + 2 H+ <=> 2 Oxidized ferredoxin + Pyruvate + CoA (R01196, EC 1.2.7.1). Catalysed by pyruvate-ferredoxin/flavodoxin oxidoreductase: nifJ (E5E97_12575), nifJ (E5E97_21510). Alternatively: Pyruvate + CoA + Oxidized flavodoxin <=> Acetyl-CoA + CO2 + Reduced flavodoxin (R10866, EC 1.2.8.1). Catalysed by pyruvate-ferredoxin/flavodoxin oxidoreductase: nifJ.
(2) Pyruvate <=> Phosphoenolpyruvate. ATP + Pyruvate + H2O <=> AMP + Phosphoenolpyruvate + Orthophosphate (R00199, EC 2.7.9.2). Catalysed by pyruvate, water dikinase: ppsA (E5E97_18785).
(3) Phosphoenolpyruvate <=> Oxaloacetate. Orthophosphate + Oxaloacetate <=> H2O + Phosphoenolpyruvate + CO2 (R00345, EC 4.1.1.31). Catalysed by phosphoenolpyruvate carboxylase: E5E97_07230.
(4) Oxaloacetate <=> (S)-Malate. Reaction R00342 (mdh), as in step 8 of module M00982.
(5) (S)-Malate <=> Fumarate. Reaction R01082 (E5E97_15265, fumC), as in step 7 of module M00982.
(6) Fumarate <=> Succinate. Reaction R02164 (sdhA, E5E97_14865, sdhC, sdhD, frdA, E5E97_21990, E5E97_21995, frdD), as in step 6 of module M00982.
(7) Succinate <=> Succinyl-CoA. ATP + Succinate + CoA <=> ADP + Orthophosphate + Succinyl-CoA (R00405, EC 6.2.1.5). Catalysed by succinyl-CoA synthetase alpha subunit: sucD (E5E97_14885); succinyl-CoA synthetase beta subunit: sucC (E5E97_14880).
(8) Succinyl-CoA <=> 2-Oxoglutarate. Reaction R01197. No gene is listed for this step.
(9) 2-Oxoglutarate <=> Isocitrate. Isocitrate + NADP+ <=> 2-Oxoglutarate + CO2 + NADPH + H+ (R00267, EC 1.1.1.42). Catalysed by isocitrate dehydrogenase: E5E97_12125.
(10) Isocitrate <=> cis-Aconitate. Isocitrate <=> cis-Aconitate + H2O (R01900, EC 4.2.1.3). Catalysed by aconitate hydratase 2 / 2-methylisocitrate dehydratase: acnB.
(11) cis-Aconitate <=> Citrate. Citrate <=> cis-Aconitate + H2O (R01325, EC 4.2.1.3). Catalysed by aconitate hydratase 2 / 2-methylisocitrate dehydratase: acnB.
(12) Citrate <=> (3S)-Citryl-CoA. Reaction R01322. No gene is listed for this step.
(13) (3S)-Citryl-CoA <=> Oxaloacetate + Acetyl-CoA. Reaction R00354. No gene is listed for this step.

## Pentose phosphate pathway (Pentose phosphate cycle) (module M00004, partly present)
(1) beta-D-Glucose 6-phosphate <=> D-Glucono-1,5-lactone 6-phosphate. Reaction R02736 or R10907. No gene is listed for this step.
(2) D-Glucono-1,5-lactone 6-phosphate <=> 6-Phospho-D-gluconate. D-Glucono-1,5-lactone 6-phosphate + H2O <=> 6-Phospho-D-gluconate (R02035, EC 3.1.1.31). Catalysed by 6-phosphogluconolactonase: E5E97_20890.
(3) 6-Phospho-D-gluconate <=> D-Ribulose 5-phosphate. Reaction R01528 or R10221. No gene is listed for this step.
(4) D-Ribulose 5-phosphate <=> D-Xylulose 5-phosphate. Reaction R01529 (E5E97_21865), as in step 4 of module M00007.
(5) From the product of step 3: D-Ribulose 5-phosphate <=> D-Ribose 5-phosphate. Reaction R01056 (rpiA), as in step 5 of module M00007.
(6) D-Ribose 5-phosphate + D-Xylulose 5-phosphate <=> Sedoheptulose 7-phosphate + D-Glyceraldehyde 3-phosphate. Reaction R01641 (tkt), as in step 3 of module M00007.
(7) Sedoheptulose 7-phosphate + D-Glyceraldehyde 3-phosphate <=> D-Erythrose 4-phosphate + D-Fructose 6-phosphate. Reaction R08575 (tal), as in step 2 of module M00007.
(8) D-Erythrose 4-phosphate + D-Xylulose 5-phosphate <=> D-Fructose 6-phosphate + D-Glyceraldehyde 3-phosphate. Reaction R01067 (tkt), as in step 1 of module M00007.
(9) D-Fructose 6-phosphate <=> alpha-D-Glucose 6-phosphate. alpha-D-Glucose 6-phosphate <=> D-Fructose 6-phosphate (R13199, EC 5.3.1.9). Catalysed by glucose-6-phosphate isomerase: E5E97_04960; glucose-6-phosphate isomerase, archaeal: E5E97_15730.
(10) alpha-D-Glucose 6-phosphate <=> beta-D-Glucose 6-phosphate (R02739, EC 5.1.3.15, 5.3.1.9). Catalysed by glucose-6-phosphate 1-epimerase: E5E97_00525; glucose-6-phosphate isomerase: E5E97_04960; glucose-6-phosphate isomerase, archaeal: E5E97_15730.

## Lysine degradation, bacteria, L-lysine => glutarate => succinate/acetyl-CoA (module M00957, partly present)
(1) L-Lysine <=> 5-Aminopentanamide. Reaction R00449. No gene is listed for this step.
(2) 5-Aminopentanamide <=> 5-Aminopentanoate. Reaction R02273. No gene is listed for this step.
(3) 5-Aminopentanoate <=> 5-Oxopentanoate. 5-Aminopentanoate + 2-Oxoglutarate <=> 5-Oxopentanoate + L-Glutamate (R02274, EC 2.6.1.48). Catalysed by 4-aminobutyrate aminotransferase / (S)-3-amino-2-methylpropionate transaminase / 5-aminovalerate transaminase: gabT (E5E97_20595).
(4) 5-Oxopentanoate <=> Glutarate. 5-Oxopentanoate + NAD+ + H2O <=> Glutarate + NADH + H+ (R02401, EC 1.2.1.20). Catalysed by succinate-semialdehyde dehydrogenase / glutarate-semialdehyde dehydrogenase: E5E97_20590.
(5) Glutarate + 2-Oxoglutarate <=> (S)-2-Hydroxyglutarate + Succinate. Reaction R12216. No gene is listed for this step.
(6) (S)-2-Hydroxyglutarate <=> 2-Oxoglutarate. Reaction R12217. No gene is listed for this step.
(7) From the product of step 4: Glutarate <=> Glutaryl-CoA. Glutarate + Succinyl-CoA <=> Glutaryl-CoA + Succinate (R13035, EC 2.8.3.-). Catalysed by glutaryl-CoA transferase: E5E97_10880.
(8) Glutaryl-CoA <=> Crotonoyl-CoA. Glutaryl-CoA + Electron-transferring flavoprotein <=> Crotonoyl-CoA + Reduced electron-transferring flavoprotein + CO2 (R02488, EC 1.3.8.6). Catalysed by glutaryl-CoA dehydrogenase: E5E97_10875.
(9) Crotonoyl-CoA <=> (S)-3-Hydroxybutanoyl-CoA. (S)-3-Hydroxybutanoyl-CoA <=> Crotonoyl-CoA + H2O (R03026, EC 4.2.1.17). Catalysed by 3-hydroxyacyl-CoA dehydrogenase / enoyl-CoA hydratase / 3-hydroxybutyryl-CoA epimerase: fadJ (E5E97_16875); 3-hydroxyacyl-CoA dehydrogenase / enoyl-CoA hydratase / 3-hydroxybutyryl-CoA epimerase / enoyl-CoA isomerase: fadB (E5E97_04885).
(10) (S)-3-Hydroxybutanoyl-CoA <=> Acetoacetyl-CoA. (S)-3-Hydroxybutanoyl-CoA + NAD+ <=> Acetoacetyl-CoA + NADH + H+ (R01975, EC 1.1.1.35). Catalysed by 3-hydroxyacyl-CoA dehydrogenase / enoyl-CoA hydratase / 3-hydroxybutyryl-CoA epimerase: fadJ; 3-hydroxyacyl-CoA dehydrogenase / enoyl-CoA hydratase / 3-hydroxybutyryl-CoA epimerase / enoyl-CoA isomerase: fadB.
(11) Acetoacetyl-CoA <=> Acetyl-CoA. 2 Acetyl-CoA <=> CoA + Acetoacetyl-CoA (R00238, EC 2.3.1.16, 2.3.1.9). Catalysed by acetyl-CoA C-acetyltransferase: E5E97_16940; acetyl-CoA acyltransferase: fadA (E5E97_04880), fadI (E5E97_16880).

## Formaldehyde assimilation, serine pathway (module M00346, partly present)
(1) Glycine <=> L-Serine. 5,10-Methylenetetrahydrofolate + Glycine + H2O <=> Tetrahydrofolate + L-Serine (R00945, EC 2.1.2.1). Catalysed by glycine hydroxymethyltransferase: E5E97_22625.
(2) L-Serine <=> Hydroxypyruvate. Reaction R00588. No gene is listed for this step.
(3) Hydroxypyruvate <=> D-Glycerate. D-Glycerate + NAD+ <=> Hydroxypyruvate + NADH + H+ (R01388, EC 1.1.1.29). Catalysed by glycerate dehydrogenase: E5E97_22095.
(4) D-Glycerate <=> 2-Phospho-D-glycerate. D-Glycerate + ATP <=> 2-Phospho-D-glycerate + ADP (R08572, EC 2.7.1.165). Catalysed by glycerate 2-kinase: E5E97_07500.
(5) 2-Phospho-D-glycerate <=> Phosphoenolpyruvate. 2-Phospho-D-glycerate <=> Phosphoenolpyruvate + H2O (R00658, EC 4.2.1.11). Catalysed by enolase 1/2/3: E5E97_08675.
(6) Phosphoenolpyruvate <=> Oxaloacetate. Reaction R00345 (E5E97_07230), as in step 3 of module M00173.
(7) Oxaloacetate <=> (S)-Malate. Reaction R00342 (mdh), as in step 8 of module M00982.
(8) (S)-Malate <=> L-Malyl-CoA. Reaction R01256. No gene is listed for this step.
(9) L-Malyl-CoA <=> Glyoxylate. Reaction R00473. No gene is listed for this step.
(10) Glyoxylate <=> Glycine. Reaction R00588. No gene is listed for this step.

## Lysine degradation, bacteria, L-lysine => succinate (module M00956, partly present)
(1) L-Lysine <=> Cadaverine. L-Lysine <=> Cadaverine + CO2 (R00462, EC 4.1.1.18). Catalysed by lysine decarboxylase: E5E97_10595.
(2) Cadaverine <=> 5-Aminopentanal. Reaction R12214. No gene is listed for this step.
(3) 5-Aminopentanal <=> 5-Aminopentanoate. 5-Aminopentanal + NAD+ + H2O <=> 5-Aminopentanoate + NADH + H+ (R12215, EC 1.2.1.19). Catalysed by aminobutyraldehyde dehydrogenase: E5E97_01825.
(4) 5-Aminopentanoate <=> 5-Oxopentanoate. Reaction R02274 (gabT), as in step 3 of module M00957.
(5) 5-Oxopentanoate <=> Glutarate. Reaction R02401 (E5E97_20590), as in step 4 of module M00957.
(6) Glutarate + 2-Oxoglutarate <=> (S)-2-Hydroxyglutarate + Succinate. Reaction R12216. No gene is listed for this step.
(7) (S)-2-Hydroxyglutarate <=> 2-Oxoglutarate. Reaction R12217. No gene is listed for this step.

## Entner-Doudoroff pathway, glucose-6P => glyceraldehyde-3P + pyruvate (module M00008, partly present)
(1) beta-D-Glucose 6-phosphate <=> D-Glucono-1,5-lactone 6-phosphate. Reaction R02736. No gene is listed for this step.
(2) D-Glucono-1,5-lactone 6-phosphate <=> 6-Phospho-D-gluconate. Reaction R02035 (E5E97_20890), as in step 2 of module M00004.
(3) 6-Phospho-D-gluconate <=> 2-Dehydro-3-deoxy-6-phospho-D-gluconate. 6-Phospho-D-gluconate <=> 2-Dehydro-3-deoxy-6-phospho-D-gluconate + H2O (R02036, EC 4.2.1.12). Catalysed by phosphogluconate dehydratase: E5E97_05665.
(4) 2-Dehydro-3-deoxy-6-phospho-D-gluconate <=> D-Glyceraldehyde 3-phosphate + Pyruvate (R05605, EC 4.1.2.14). Catalysed by 2-dehydro-3-deoxyphosphogluconate aldolase / (4S)-4-hydroxy-2-oxoglutarate aldolase: E5E97_05670.

## Further reactions
Acetyl-CoA <=> Malonyl-CoA. ATP + Acetyl-CoA + HCO3- <=> ADP + Orthophosphate + Malonyl-CoA (R00742, EC 6.4.1.2). Catalysed by acetyl-CoA carboxylase, biotin carboxylase subunit: accC (E5E97_22680); acetyl-CoA carboxylase carboxyl transferase subunit alpha: accA (E5E97_10580); acetyl-CoA carboxylase carboxyl transferase subunit beta: E5E97_18715; acetyl-CoA carboxylase biotin carboxyl carrier protein: E5E97_22675.
3-Hydroxypropionyl-CoA <=> Propenoyl-CoA. 3-Hydroxypropionyl-CoA <=> Propenoyl-CoA + H2O (R03045, EC 4.2.1.17). Catalysed by 3-hydroxyacyl-CoA dehydrogenase / enoyl-CoA hydratase / 3-hydroxybutyryl-CoA epimerase: fadJ; 3-hydroxyacyl-CoA dehydrogenase / enoyl-CoA hydratase / 3-hydroxybutyryl-CoA epimerase / enoyl-CoA isomerase: fadB.
Propenoyl-CoA <=> Propanoyl-CoA. Propanoyl-CoA + NADP+ <=> Propenoyl-CoA + NADPH + H+ (R00919, EC 1.3.1.-). Catalysed by acrylyl-CoA reductase (NADPH): E5E97_05070.
(S)-Methylmalonyl-CoA <=> (R)-Methylmalonyl-CoA. (R)-Methylmalonyl-CoA <=> (S)-Methylmalonyl-CoA (R02765, EC 5.1.99.1). Catalysed by methylmalonyl-CoA/ethylmalonyl-CoA epimerase: E5E97_03640.
Acetaldehyde <=> Acetyl-CoA. Acetaldehyde + CoA + NAD+ <=> Acetyl-CoA + NADH + H+ (R00228, EC 1.2.1.10). Catalysed by acetaldehyde dehydrogenase (acetylating): E5E97_11320; acetaldehyde dehydrogenase / alcohol dehydrogenase: adhE (E5E97_18400).
Acetoacetyl-CoA <=> (R)-3-Hydroxybutanoyl-CoA. (R)-3-Hydroxybutanoyl-CoA + NADP+ <=> Acetoacetyl-CoA + NADPH + H+ (R01977, EC 1.1.1.36). Catalysed by acetoacetyl-CoA reductase: E5E97_14995.
(2S)-Ethylmalonyl-CoA <=> (2R)-Ethylmalonyl-CoA (R09979, EC 5.1.99.1). Catalysed by methylmalonyl-CoA/ethylmalonyl-CoA epimerase: E5E97_03640.
Oxaloacetate + Acetyl-CoA <=> Citrate. Citrate + CoA <=> Acetyl-CoA + H2O + Oxaloacetate (R00351, EC 2.3.3.1, 2.3.3.5). Catalysed by citrate synthase: E5E97_14845; 2-methylcitrate synthase: prpC.
Isocitrate <=> Oxalosuccinate. Isocitrate + NADP+ <=> Oxalosuccinate + NADPH + H+ (R01899, EC 1.1.1.42). Catalysed by isocitrate dehydrogenase: E5E97_12125.
Oxalosuccinate <=> 2-Oxoglutarate. Oxalosuccinate <=> 2-Oxoglutarate + CO2 (R00268, EC 1.1.1.42). Catalysed by isocitrate dehydrogenase: E5E97_12125.
2-Oxoglutarate <=> L-Glutamate. L-Glutamate + NADP+ + H2O <=> 2-Oxoglutarate + Ammonia + NADPH + H+ (R00248, EC 1.4.1.13, 1.4.1.4). Catalysed by glutamate dehydrogenase (NADP+): E5E97_13240; glutamate synthase (NADPH) large chain: gltB (E5E97_18855); glutamate synthase (NADPH) small chain: E5E97_18860.
L-Lysine <=> D-Lysine (R00460, EC 5.1.1.10). Catalysed by amino-acid racemase: E5E97_00375; amino-acid racemase: alr (E5E97_18355).
(R)-2-Hydroxyglutarate <=> 2-Oxoglutarate (R13036, EC 1.1.-.-). Catalysed by (R)-2-hydroxyglutarate dehydrogenase: E5E97_18560.
5-Carboxy-2-pentenoyl-CoA <=> (3S)-3-Hydroxyadipyl-CoA. 5-Carboxy-2-pentenoyl-CoA + H2O <=> (3S)-3-Hydroxyadipyl-CoA (R06942, EC 4.2.1.17). Catalysed by 3-hydroxyacyl-CoA dehydrogenase / enoyl-CoA hydratase / 3-hydroxybutyryl-CoA epimerase: fadJ; 3-hydroxyacyl-CoA dehydrogenase / enoyl-CoA hydratase / 3-hydroxybutyryl-CoA epimerase / enoyl-CoA isomerase: fadB.
(3S)-3-Hydroxyadipyl-CoA <=> 3-Oxoadipyl-CoA. (3S)-3-Hydroxyadipyl-CoA + NAD+ <=> 3-Oxoadipyl-CoA + NADH + H+ (R06941, EC 1.1.1.35). Catalysed by 3-hydroxyacyl-CoA dehydrogenase / enoyl-CoA hydratase / 3-hydroxybutyryl-CoA epimerase: fadJ; 3-hydroxyacyl-CoA dehydrogenase / enoyl-CoA hydratase / 3-hydroxybutyryl-CoA epimerase / enoyl-CoA isomerase: fadB.
3-Oxoadipyl-CoA <=> Succinyl-CoA. Succinyl-CoA + Acetyl-CoA <=> CoA + 3-Oxoadipyl-CoA (R00829, EC 2.3.1.16). Catalysed by acetyl-CoA acyltransferase: fadA, fadI.
Acetate <=> Acetyl-CoA. ATP + Acetate + CoA <=> AMP + Diphosphate + Acetyl-CoA (R00235, EC 6.2.1.1). Catalysed by acetyl-CoA synthetase: acs (E5E97_22665).
CO2 <=> Formate. CO2 + Hydrogen <=> Formate (R12754, EC 1.17.98.5). Catalysed by formate dehydrogenase (hydrogenase) / hydrogen-dependent carbon dioxide reductase: E5E97_17755.
Formate + Tetrahydrofolate <=> 10-Formyltetrahydrofolate. Tetrahydrofolate + Formate + ATP <=> ADP + Orthophosphate + 10-Formyltetrahydrofolate (R00943, EC 6.3.4.3). Catalysed by formate--tetrahydrofolate ligase: E5E97_13115.
10-Formyltetrahydrofolate <=> 5,10-Methenyltetrahydrofolate. 5,10-Methenyltetrahydrofolate + H2O <=> 10-Formyltetrahydrofolate + H+ (R01655, EC 3.5.4.9). Catalysed by methylenetetrahydrofolate dehydrogenase (NADP+) / methenyltetrahydrofolate cyclohydrolase: folD (E5E97_14500).
5,10-Methenyltetrahydrofolate <=> 5,10-Methylenetetrahydrofolate. 5,10-Methylenetetrahydrofolate + NADP+ <=> 5,10-Methenyltetrahydrofolate + NADPH (R01220, EC 1.5.1.5). Catalysed by methylenetetrahydrofolate dehydrogenase (NADP+) / methenyltetrahydrofolate cyclohydrolase: folD.
5,10-Methylenetetrahydrofolate <=> 5-Methyltetrahydrofolate. 5-Methyltetrahydrofolate + NAD+ <=> 5,10-Methylenetetrahydrofolate + NADH + H+ (R07168, EC 1.5.1.54). Catalysed by methylenetetrahydrofolate reductase (NADH): metF (E5E97_02490).
(2R)-3-Sulfolactate <=> 3-Sulfopyruvate. (2R)-3-Sulfolactate + NAD+ <=> 3-Sulfopyruvate + NADH + H+ (R07136, EC 1.1.1.37). Catalysed by malate dehydrogenase: mdh.
L-Aspartate <=> 4-Phospho-L-aspartate. ATP + L-Aspartate <=> ADP + 4-Phospho-L-aspartate (R00480, EC 2.7.2.4). Catalysed by aspartate kinase: E5E97_01300, lysC (E5E97_18190); bifunctional aspartokinase / homoserine dehydrogenase 1: thrA (E5E97_20685); bifunctional aspartokinase / homoserine dehydrogenase 2: E5E97_07220.
4-Phospho-L-aspartate <=> L-Aspartate 4-semialdehyde. L-Aspartate 4-semialdehyde + Orthophosphate + NADP+ <=> 4-Phospho-L-aspartate + NADPH + H+ (R02291, EC 1.2.1.11). Catalysed by aspartate-semialdehyde dehydrogenase: asd (E5E97_14965), E5E97_18730.
Ascorbate <=> L-Ascorbate 6-phosphate. Protein N(pi)-phospho-L-histidine + Ascorbate <=> Protein histidine + L-Ascorbate 6-phosphate (R07671, EC 2.7.1.194). Catalysed by ascorbate PTS system EIIA or EIIAB component: E5E97_05060; ascorbate PTS system EIIB component: E5E97_05055; ascorbate PTS system EIIC component: E5E97_05050.
L-Ribulose 5-phosphate <=> D-Xylulose 5-phosphate (R05850, EC 5.1.3.4). Catalysed by L-ribulose-5-phosphate 4-epimerase: E5E97_14740.
3-Oxopropanoate <=> Acetyl-CoA. 3-Oxopropanoate + CoA + NAD+ <=> Acetyl-CoA + CO2 + NADH + H+ (R00705, EC 1.2.1.18, 1.2.1.27). Catalysed by malonate-semialdehyde dehydrogenase (acetylating) / methylmalonate-semialdehyde dehydrogenase: E5E97_05445, E5E97_17260.
3-Oxopropanoate <=> Acetyl-CoA. 3-Oxopropanoate + CoA + NADP+ <=> Acetyl-CoA + CO2 + NADPH + H+ (R00706, EC 1.2.1.18). Catalysed by malonate-semialdehyde dehydrogenase (acetylating) / methylmalonate-semialdehyde dehydrogenase: E5E97_05445, E5E97_17260.
D-Fructose 6-phosphate <=> D-Fructose 1,6-bisphosphate. ATP + D-Fructose 6-phosphate <=> ADP + D-Fructose 1,6-bisphosphate (R00756, EC 2.7.1.11). Catalysed by 6-phosphofructokinase 1: pfkA (E5E97_15530).
Oxaloacetate <=> Phosphoenolpyruvate. ATP + Oxaloacetate <=> ADP + Phosphoenolpyruvate + CO2 (R00341, EC 4.1.1.49). Catalysed by phosphoenolpyruvate carboxykinase (ATP): pckA (E5E97_07085).
(S)-Malate <=> Pyruvate + CO2. (S)-Malate + NADP+ <=> Pyruvate + CO2 + NADPH + H+ (R00216, EC 1.1.1.40). Catalysed by malate dehydrogenase (oxaloacetate-decarboxylating)(NADP+): E5E97_03690.
2-Oxo-2,3-dihydrofuran-5-acetate <=> 3-Oxoadipate. 2-Oxo-2,3-dihydrofuran-5-acetate + H2O <=> 3-Oxoadipate (R02991, EC 3.1.1.24). Catalysed by 3-oxoadipate enol-lactonase: E5E97_13085.
3-(Methylthio)propanoate <=> 3-(Methylthio)propanoyl-CoA. ATP + 3-(Methylthio)propanoate + CoA <=> AMP + Diphosphate + 3-(Methylthio)propanoyl-CoA (R10820, EC 6.2.1.44). Catalysed by 3-(methylthio)propionyl---CoA ligase: E5E97_16710.
